One subsystem of EMBL GEMs Mycobacterium komanii GPK 1020, a genome-scale metabolic model of Mycobacterium komanii GPK 1020: 74 reactions and 78 genes.
The model file names no subsystems; reactions are grouped by the subsystem or pathway that their identifiers have in BiGG, VMH, KEGG or MetaCyc, so a group may be only a fragment of its pathway.

- 3-hydroxycinnamic acid + H+ + Nicotinamide adenine dinucleotide - reduced + O2 => 2,3-dihydroxicinnamic acid + H2O + Nicotinamide adenine dinucleotide in the cytosol. 3-hydroxycinnamate hydroxylase (EC 1.14.13.127), encoded by WP_090275391.1.
- 2,3-dihydroxicinnamic acid + O2 => H+ + 2-hydroxy-6-ketononatrienedioate in the cytosol. 2,3-dihydroxycinnamate 1,2-dioxygenase (EC 1.13.11.16), encoded by WP_090275389.1.
- H2O + 2-hydroxy-6-ketononatrienedioate => Fumarate + H+ + 2-Oxopent-4-enoate in the cytosol. 2-hydroxy-6-ketononotrienedioate hydrolase (EC 3.7.1.14), encoded by WP_090279748.1.
- H2O + 2-Oxopent-4-enoate => 4-Hydroxy-2-oxopentanoate in the cytosol. 2-oxopent-4-enoate hydratase (EC 4.2.1.80), encoded by WP_090279824.1.
- 4-Hydroxy-2-oxopentanoate => Acetaldehyde + Pyruvate in the cytosol. 4-hydroxy-2-oxopentanoate aldolase (EC 4.1.3.39), encoded by WP_090279827.1.
- Acetaldehyde + H2O + Nicotinamide adenine dinucleotide => Acetate + 2 H+ + Nicotinamide adenine dinucleotide - reduced in the cytosol. Aldehyde dehydrogenase (acetaldehyde, NAD) (EC 1.2.1.5), encoded by WP_090276217.1 or WP_090277284.1 or WP_090277730.1 or (WP_090280237.1 and WP_090281667.1).
- Acetaldehyde + H2O + Nicotinamide adenine dinucleotide phosphate => Acetate + 2 H+ + Nicotinamide adenine dinucleotide phosphate - reduced in the cytosol. Aldehyde dehydrogenase (acetaldehyde, NADP) (EC 1.2.1.5), encoded by WP_090276217.1.
- Methylisocitrate <=> Pyruvate + Succinate in the cytosol. Methylisocitrate lyase (EC 4.1.3.30), encoded by WP_090277644.1.
- 3-(3-hydroxy-phenyl)propionate + H+ + Nicotinamide adenine dinucleotide - reduced + O2 => 3-(2,3-Dihydroxyphenyl)propanoate + H2O + Nicotinamide adenine dinucleotide in the cytosol. 3-(3-hydroxy-phenyl)propionate hydroxylase (EC 1.14.13.127), encoded by WP_090275391.1.
- 3-(2,3-Dihydroxyphenyl)propanoate + O2 => H+ + 2-Hydroxy-6-oxonona-2,4-diene-1,9-dioate in the cytosol. 2,3-dihydroxypheylpropionate 1,2-dioxygenase (EC 1.13.11.16), encoded by WP_090275389.1.
- H2O + 2-Hydroxy-6-oxonona-2,4-diene-1,9-dioate => H+ + 2-Oxopent-4-enoate + Succinate in the cytosol. 2-hydroxy-6-ketonona-2,4-dienedioic acid hydrolase (EC 3.7.1.14), encoded by WP_090279748.1.
- 5-Dehydro-D-gluconate + H+ + Nicotinamide adenine dinucleotide phosphate - reduced <=> D-Gluconate + Nicotinamide adenine dinucleotide phosphate in the cytosol. 5-dehydro-D-gluconate reductase (EC 1.1.1.69), encoded by WP_090278942.1 or WP_090280332.1.
- ATP + D-Gluconate => 6-Phospho-D-gluconate + ADP + H+ in the cytosol. Gluconokinase (EC 2.7.1.12), encoded by WP_090273930.1.
- N-Acetyl-D-glucosamine 6-phosphate + H2O => Acetate + D-Glucosamine 6-phosphate in the cytosol. N-acetylglucosamine-6-phosphate deacetylase (EC 3.5.1.25), encoded by WP_090279643.1.
- Methanol + Nicotinamide adenine dinucleotide <=> Formaldehyde + H+ + Nicotinamide adenine dinucleotide - reduced in the cytosol. Alcohol dehydrogenase (methanol) (EC 1.1.1.244), no gene assigned.
- D-Glyceraldehyde + H+ + Nicotinamide adenine dinucleotide - reduced <=> Glycerol + Nicotinamide adenine dinucleotide in the cytosol. Alcohol dehydrogenase (glycerol) (EC 1.1.1.72), encoded by WP_090277663.1 or WP_090279783.1 or WP_090279984.1.
- ATP + Glycerol => ADP + Glycerol 3-phosphate + H+ in the cytosol. Glycerol kinase (EC 2.7.1.30), encoded by WP_090278455.1.
- H2O + Nicotinamide adenine dinucleotide + Phenylacetaldehyde <=> 2 H+ + Nicotinamide adenine dinucleotide - reduced + Phenylacetic acid in the cytosol. Aldehyde dehydrogenase (phenylacetaldehyde, NAD) (EC 1.2.1.5), encoded by WP_090274585.1 or WP_090277138.1.
- H2O + Nicotinamide adenine dinucleotide phosphate + Propanal => 2 H+ + Nicotinamide adenine dinucleotide phosphate - reduced + Propionate (n-C3:0) in the cytosol. Aldehyde dehydrogenase (propanal, NADP), encoded by WP_090276217.1.
- ATP + Coenzyme A + Propionate (n-C3:0) => ADP + Phosphate + Propanoyl-CoA in the cytosol. Acetate-CoA ligase (ADP-forming) (EC 6.2.1.13), encoded by WP_090279760.1.
- H2O + Oxaloacetate + Propanoyl-CoA => 2-Methylcitrate + Coenzyme A + H+ in the cytosol. 2-methylcitrate synthase (EC 2.3.3.5), no gene assigned.
- Butanal + H2O + Nicotinamide adenine dinucleotide => Butyrate (n-C4:0) + 2 H+ + Nicotinamide adenine dinucleotide - reduced in the cytosol. Aldehyde dehydrogenase (butanal, NAD), encoded by WP_090277730.1.
- Acetyl-CoA + Butyrate (n-C4:0) => Acetate + Butanoyl-CoA in the cytosol. Acetyl-CoA:butyrate-CoA transferase (EC 2.8.3.8), no gene assigned.
- L-Arginine + H2O => L-Citrulline + Ammonium in the cytosol. Arginine deiminase (EC 3.5.3.6), encoded by WP_090279257.1 or WP_090279261.1 or WP_090280355.1.
- H2O + Cyclic diguanosine monophosphate => H+ + 5-Phosphoguanylyl(3->5)guanosine in the cytosol. 3,5-cyclic-nucleotide phosphodiesterase, encoded by WP_090273698.1 or WP_090274944.1 or WP_090276714.1 or WP_090279973.1 or WP_090280920.1.
- D-Glucarate => 5-Dehydro-4-deoxy-D-glucarate + H2O in the cytosol. Glucarate dehydratase (EC 4.2.1.40), no gene assigned.
- 5-Dehydro-4-deoxy-D-glucarate => 2-Hydroxy-3-oxopropanoate + Pyruvate in the cytosol. 5-dehydro-4-deoxyglucarate aldolase (EC 4.1.2.20), encoded by WP_090277352.1.
- Hydroxypyruvate <=> 2-Hydroxy-3-oxopropanoate in the cytosol. Hydroxypyruvate isomerase (EC 5.3.1.22), no gene assigned.
- 2-Hydroxy-3-oxopropanoate + H+ + Nicotinamide adenine dinucleotide - reduced <=> (R)-Glycerate + Nicotinamide adenine dinucleotide in the cytosol. Tartronate semialdehyde reductase (EC 1.1.1.60), encoded by WP_090277126.1 or WP_090279952.1.
- D-Glucuronate <=> D-Fructuronate in the cytosol. Glucuronate isomerase (D-glucuronate) (EC 5.3.1.12), no gene assigned.
- D-Mannonate + Nicotinamide adenine dinucleotide <=> D-Fructuronate + H+ + Nicotinamide adenine dinucleotide - reduced in the cytosol. Mannonate oxidoreductase (EC 1.1.1.57), encoded by WP_090275626.1.
- ATP + D-Fructose => ADP + D-Fructose 6-phosphate + H+ in the cytosol. Hexokinase (D-fructose:ATP) (EC 2.7.1.4), encoded by WP_090275628.1.
- D-Mannose 6-phosphate <=> D-Fructose 6-phosphate in the cytosol. Mannose-6-phosphate isomerase (EC 5.3.1.8), encoded by WP_090275755.1 or WP_090281628.1.
- H+ + Hydroxypyruvate + Nicotinamide adenine dinucleotide - reduced => (R)-Glycerate + Nicotinamide adenine dinucleotide in the cytosol. Hydroxypyruvate reductase (NADH) (EC 1.1.1.81), encoded by WP_090277354.1.
- Acetyl-CoA + Hexanoate (n-C6:0) => Acetate + Hexanoyl-CoA (n-C6:0CoA) in the cytosol. Acetyl-CoA:hexanoate-CoA transferase (EC 2.8.3.8), no gene assigned.
- Myo-Inositol + Nicotinamide adenine dinucleotide phosphate <=> H+ + Nicotinamide adenine dinucleotide phosphate - reduced + 2-Inosose in the cytosol. Ketoinositol reductase, encoded by WP_090276077.1.
- H2O + Lactose => D-Galactose + D-Glucose in the cytosol. B-galactosidase (EC 3.2.1.23), encoded by WP_090279672.1.
- ATP + D-Galactose <=> ADP + Alpha-D-Galactose 1-phosphate + H+ in the cytosol. Galactokinase (EC 2.7.1.6), no gene assigned.
- Alpha-D-Galactose 1-phosphate + UDPglucose <=> D-Glucose 1-phosphate + UDPgalactose in the cytosol. UDPglucose--hexose-1-phosphate uridylyltransferase (EC 2.7.7.12), no gene assigned.
- Maltopentaose + Phosphate <=> D-Glucose 1-phosphate + Maltotetraose in the cytosol. Maltodextrin phosphorylase (maltopentaose) (EC 2.4.1.1), no gene assigned.
- D-Glucose 1-phosphate <=> D-Glucose 6-phosphate in the cytosol. Phosphoglucomutase (EC 5.4.2.5), encoded by WP_090273739.1 or WP_090277209.1.
- D-Glucose 6-phosphate + UDPglucose => H+ + Alpha,alpha'-Trehalose 6-phosphate + UDP in the cytosol. Alpha,alpha-trehalose-phosphate synthase (UDP-forming) (EC 2.4.1.15), encoded by WP_090279901.1.
- H2O + Alpha,alpha'-Trehalose 6-phosphate => D-Glucose 6-phosphate + D-Glucose in the cytosol. Trehalose-6-phosphate hydrolase (EC 3.2.1.93), encoded by WP_090275517.1.
- H2O + Alpha,alpha'-Trehalose 6-phosphate => Phosphate + Trehalose in the cytosol. Trehalose-phosphatase (EC 3.1.3.12), encoded by WP_090279740.1.
- Trehalose <=> Maltose in the cytosol. Maltose trehalose isomerase (EC 5.4.99.16), encoded by WP_090277552.1 or WP_090277553.1.
- Maltose + Maltotriose => D-Glucose + Maltotetraose in the cytosol. Amylomaltase (maltotriose) (EC 2.4.1.25), encoded by WP_090277334.1.
- Maltose + Maltotetraose => D-Glucose + Maltopentaose in the cytosol. Amylomaltase (maltotetraose) (EC 2.4.1.25), encoded by WP_090277334.1.
- Maltose + Maltopentaose => D-Glucose + Maltohexaose in the cytosol. Amylomaltase (maltopentaose) (EC 2.4.1.25), encoded by WP_090277334.1.
- Maltose + Maltohexaose => D-Glucose + Maltoheptaose in the cytosol. Amylomaltase (maltohexaose) (EC 2.4.1.25), encoded by WP_090277334.1.
- H2O + Maltotetraose => D-Glucose + Maltotriose in the cytosol. Maltodextrin glucosidase (maltotetraose), encoded by WP_090277185.1.
- H2O + Maltotriose => D-Glucose + Maltose in the cytosol. Maltodextrin glucosidase (maltotriose) (EC 3.2.1.20), encoded by WP_090277185.1.
- UDPglucose <=> UDPgalactose in the cytosol. UDPglucose 4-epimerase (EC 5.1.3.2), encoded by WP_090273804.1 or WP_090273844.1 or WP_090275550.1 or WP_090276315.1 or WP_090276390.1 or WP_090278009.1 or WP_090278645.1 or WP_090279929.1.
- H2O + L-Lactaldehyde + Nicotinamide adenine dinucleotide => 2 H+ + L-Lactate + Nicotinamide adenine dinucleotide - reduced in the cytosol. Lactaldehyde dehydrogenase (EC 1.2.1.22), encoded by WP_090276217.1 or WP_090277663.1 or WP_090277730.1.
- H+ + L-Lactaldehyde + Nicotinamide adenine dinucleotide - reduced <=> (S)-Propane-1,2-diol + Nicotinamide adenine dinucleotide in the cytosol. Lacaldehyde reductase (S-propane-1,2-diol forming) (EC 1.1.1.77), no gene assigned.
- D-Malate + Nicotinamide adenine dinucleotide => CO2 + Nicotinamide adenine dinucleotide - reduced + Pyruvate in the cytosol. Malate decarboxylating oxidoreductase (decarboxylating) (EC 1.1.1.83), encoded by WP_090276702.1.
- Succinyl-CoA => (R)-Methylmalonyl-CoA in the cytosol. Methylmalonyl-CoA mutase (EC 5.4.99.2), encoded by (WP_090275426.1 and WP_090275428.1) or (WP_090278668.1 and WP_090279102.1).
- (R)-Methylmalonyl-CoA <=> (S)-Methylmalonyl-CoA in the cytosol. Methylmalonyl-CoA epimerase (EC 5.1.99.1), encoded by WP_090275524.1 or WP_090278017.1.
- D-Mannonate => 2-Dehydro-3-deoxy-D-gluconate + H2O in the cytosol. D-mannonate hydrolyase (EC 4.2.1.8), no gene assigned.
- 2-Phosphoglycolate + H2O => Glycolate + Phosphate in the cytosol. Phosphoglycolate phosphatase (EC 3.1.3.18), encoded by WP_090276435.1 or WP_090277209.1 or WP_090277803.1.
- Glycolate + Ubiquinone-8 => Glyoxylate + Ubiquinol-8 in the cytosol. Glycolate oxidase, encoded by WP_090275918.1.
- Glycolate + Menaquinone 8 => Glyoxylate + Menaquinol 8 in the cytosol. Glycolate oxidase, encoded by WP_090275918.1.
- 2-Demethylmenaquinone 8 + Glycolate => 2-Demethylmenaquinol 8 + Glyoxylate in the cytosol. Glycolate oxidase, encoded by WP_090275918.1.
- D-Mannose 1-phosphate <=> D-Mannose 6-phosphate in the cytosol. Phosphomannomutase (EC 5.4.2.8), encoded by WP_090279406.1 or WP_090279592.1 or WP_090281630.1.
- H2O + D-Mannose 6-phosphate => D-Mannose + Phosphate in the cytosol. Mannose 6-phosphate phosphatase, encoded by WP_090277840.1.
- ATP + D-Mannose => ADP + H+ + D-Mannose 6-phosphate in the cytosol. Hexokinase (D-mannose:ATP) (EC 2.7.1.7), no gene assigned.
- 2-Deoxy-D-ribose 1-phosphate <=> 2-Deoxy-D-ribose 5-phosphate in the cytosol. Phosphopentomutase 2 (deoxyribose) (EC 5.4.2.7), no gene assigned.
- 2-Deoxy-D-ribose 5-phosphate => Acetaldehyde + Glyceraldehyde 3-phosphate in the cytosol. Deoxyribose-phosphate aldolase (EC 4.1.2.4), encoded by WP_090276246.1.
- ATP + D-Ribose => ADP + H+ + Alpha-D-Ribose 5-phosphate in the cytosol. Ribokinase (EC 2.7.1.15), encoded by WP_090274418.1.
- 2-Oxoglutarate + O2 + Taurine => Aminoacetaldehyde + CO2 + H+ + Sulfite + Succinate in the cytosol. Taurine dioxygenase (EC 1.14.11.17), encoded by WP_090273973.1.
- (S)-3-Methyl-2-oxopentanoate + Coenzyme A + Ferredoxin (oxidized form 4:2) <=> CO2 + H+ + 2-Methylbutanoyl-CoA + Ferredoxin (reduced form 4:2) in the cytosol. 3-methyl-2-oxopentanoate dehydrogenase (ferredoxin), no gene assigned.
- D-Xylose <=> D-Xylulose in the cytosol. Xylose isomerase (EC 5.3.1.5), no gene assigned.
- ATP + D-Xylulose => ADP + H+ + D-Xylulose 5-phosphate in the cytosol. Xylulokinase (EC 2.7.1.17), encoded by WP_090273922.1.
- Formyl-CoA + Oxalate <=> Formate + Oxalyl-CoA in the cytosol. Formyl-CoA Transferase (EC 2.8.3.16), encoded by WP_090275361.1 or WP_090281151.1.
- H+ + Oxalyl-CoA => CO2 + Formyl-CoA in the cytosol. Oxalyl-CoA decarboxylase (EC 4.1.1.8), encoded by WP_090275680.1.

Genes: WP_090275391.1, WP_090278942.1, WP_090280332.1, WP_090279760.1, WP_090279643.1, WP_090277663.1, WP_090279783.1, WP_090279984.1, WP_090274585.1, WP_090277138.1, WP_090276217.1, WP_090277284.1, WP_090277730.1, WP_090280237.1, WP_090281667.1, WP_090277334.1, WP_090279257.1, WP_090279261.1, WP_090280355.1, WP_090273698.1, WP_090274944.1, WP_090276714.1, WP_090279973.1, WP_090280920.1, WP_090275389.1, WP_090276246.1, WP_090275361.1, WP_090281151.1, WP_090277352.1, WP_090275918.1, WP_090278455.1, WP_090273930.1, WP_090275628.1, WP_090279748.1, WP_090279827.1, WP_090277354.1, WP_090276077.1, WP_090279672.1, WP_090276702.1, WP_090275755.1, WP_090281628.1, WP_090275626.1, WP_090277644.1, WP_090277185.1, WP_090275524.1, WP_090278017.1, WP_090275426.1, WP_090275428.1, WP_090278668.1, WP_090279102.1, WP_090277840.1, WP_090277552.1, WP_090277553.1, WP_090279824.1, WP_090275680.1, WP_090276435.1, WP_090277209.1, WP_090277803.1, WP_090273739.1, WP_090279406.1, WP_090279592.1, WP_090281630.1, WP_090274418.1, WP_090273973.1, WP_090275517.1, WP_090279740.1, WP_090279901.1, WP_090277126.1, WP_090279952.1, WP_090273804.1, WP_090273844.1, WP_090275550.1, WP_090276315.1, WP_090276390.1, WP_090278009.1, WP_090278645.1, WP_090279929.1, WP_090273922.1

Subsystem: Alternate Carbon Metabolism